Exchange and demand reactions in Actinomyces urogenitalis DSM 15434
Subsystem of EMBL GEMs Actinomyces urogenitalis DSM 15434, a genome-scale metabolic model of Actinomyces urogenitalis DSM 15434. It holds 129 reactions.

Boundary reactions, extracellular space, both ways: (S)-Propane-1,2-diol; D-Glucose; H2O; H+; 2-Phosphoglycolate; L-Leucine; 4-Aminobenzoate; L-Alanine; Chloride; L-alanine-D-glutamate-meso-2,6-diaminoheptanedioate-D-alanine; 6-Phospho-D-gluconate; Dextrin; L-Arabinose; L Arabinitol; Acetaldehyde; N-Acetyl-D-glucosamine; Phosphate; Riboflavin; R Acetoin; Ammonium; Adenine; 2-Oxoglutarate; D-Alanyl-D-alanine; L-Asparagine; L-Cysteine; D-Alanine; L-Glutamine; Glycine; L-Serine; L-Arginine; Cys-Gly; Maltose; N-Acetyl-D-glucosamine(anhydrous)N-Acetylmuramic acid; D Arabinose; Fe3+; L-Lysine; L-Aspartate; Potassium; L-Proline; Beta-Alanine; Cellobiose; Methanol; Alpha Methyl D glucoside; Beta Methylglucoside; Benzoate; Calcium; Magnesium; Mn2+; Co2+; Zinc; CO2; Cytosine; Cu2+; O2; L-Glutamate; Decanoate (n-C10:0); Dodecanoate (n-C12:0); 2-Dehydro-3-deoxy-D-gluconate; D-Lactate; Deoxyribose; D-Serine; Ethanolamine; Fe2+; Enterochelin; Fe-enterobactin; Glycerophosphoglycerol; D-Galactose; Galactitol; D-Glucosamine; D-Glucarate; Beta-1,3/1,4-glucan (Barley, n=6, Glc beta1->3,4 Glc); Beta-1,3/1,4-glucan (Barley, n=4, Glc beta1->3,4 Glc); Glycerol 3-phosphate; D-Glyceraldehyde; Glycine betaine; (R)-Glycerate; Glycolate; Glycerol; Guanine; Hydrogen sulfide; Protoheme; L-Histidine; 4-Hydroxyphenylacetate; Hypoxanthine; L-Isoleucine; Myo-Inositol; Alpha L Arabinan; Lactose; L-Lactate; Laminaribiose; Maltoheptaose; Mannotetraose; Two linked disacharide pentapeptide murein units (uncrosslinked, middle of chain); Two disacharide linked murein units, pentapeptide crosslinked tetrapeptide (A2pm->D-ala) (middle of chain); Two disacharide linked murein units, pentapeptide corsslinked tripeptide (A2pm->A2pm) (middle of chain); Three linked disacharide pentapeptide murein units (uncrosslinked, middle of chain); Three disacharide linked murein units (pentapeptide crosslinked tetrapeptide (A2pm->D-ala) tetrapeptide corsslinked tetrapeptide (A2pm->D-ala)) (middle of chain); L-Methionine; Undecaprenyl-diphospho-N-acetylmuramoyl-(N-acetylglucosamine)-L-ala-D-glu-meso-2,6-diaminopimeloyl-D-ala-D-ala; Undecaprenyl diphosphate; Methanesulfonate; NMN; Nitrite; Nitrate; Undecaprenyl diphosphate galactose-rhamnose-mannose-abequose-acetyl; Octanoate (n-C8:0); Sulfate; Urate; L-Valine; Raffinose; Ribitol; Urea; D-Ribose; L-Rhamnose; Salmochelin-S4-Fe-III; Salmochelin-S4; D-Sorbitol; Sucrose; Thiamin; Thymidine; Trimethylamine; Trimethylamine N-oxide; Trehalose; Uracil; Xanthine; Xylotriose; D-Xylose; Xylobiose.

Boundary reactions, cytosol, leaves the system: 4-hydroxy-5-methyl-3(2H)-furanone.